Pathway: Biosynthesis of secondary metabolites - Vibrio cholerae O1 2010EL-1786 (part 3 of 3)
KEGG pathway vce01110
Organism: Vibrio cholerae O1 2010EL-1786 (Prokaryotes > Bacteria > other Gammaproteobacteria > Vibrio)
Derived from the reference map by orthology, which does not show that the pathway is active here.
Only part of this genome's gene assignments is listed here.

[Further reactions]
  CDP-diacylglycerol <=> Phosphatidylserine. CDP-diacylglycerol + L-Serine <=> CMP + Phosphatidylserine (R01800, EC 2.7.8.8). Catalysed by CDP-diacylglycerol---serine O-phosphatidyltransferase: pssA (Vch1786_I2605).
  Phosphatidylserine <=> Phosphatidylethanolamine. Phosphatidylserine <=> Phosphatidylethanolamine + CO2 (R02055, EC 4.1.1.65). Catalysed by phosphatidylserine decarboxylase: psd (Vch1786_I2632).
  Phosphatidate <=> CDP-diacylglycerol. CTP + Phosphatidate <=> Diphosphate + CDP-diacylglycerol (R01799, EC 2.7.7.41). Catalysed by phosphatidate cytidylyltransferase: Vch1786_I1427, cdsA (Vch1786_I1748).
  Phosphatidate <=> 1-Acyl-sn-glycerol 3-phosphate. Phosphatidate + CoA <=> 1-Acyl-sn-glycerol 3-phosphate + Acyl-CoA (R02241, EC 2.3.1.51). Catalysed by 1-acyl-sn-glycerol-3-phosphate acyltransferase: plsC (Vch1786_I2009).
  1,2-Diacyl-sn-glycerol <=> Phosphatidate. ATP + 1,2-Diacyl-sn-glycerol <=> ADP + Phosphatidate (R02240, EC 2.7.1.107). Catalysed by diacylglycerol kinase (ATP): dgkA (Vch1786_II0399).
  Phosphatidylcholine <=> (9Z,12Z,15Z)-Octadecatrienoic acid. Phosphatidylcholine + H2O <=> 2-Acyl-sn-glycero-3-phosphocholine + (9Z,12Z,15Z)-Octadecatrienoic acid (R07860, EC 3.1.1.32). Catalysed by cGAMP-activated phospholipase: Vch1786_I2462.
  ADP <=> ATP. ATP + NDP <=> ADP + Nucleoside triphosphate (R00331, EC 2.7.4.6). Catalysed by nucleoside-diphosphate kinase: ndk (Vch1786_I0262).
  L-Glutamate 5-semialdehyde <=> L-Glutamyl 5-phosphate. L-Glutamate 5-semialdehyde + Orthophosphate + NADP+ <=> L-Glutamyl 5-phosphate + NADPH + H+ (R03313, EC 1.2.1.41). Catalysed by glutamate-5-semialdehyde dehydrogenase: proA (Vch1786_I1765).
  N-Acetyl-L-glutamate 5-semialdehyde <=> N-Acetyl-L-glutamate 5-phosphate. N-Acetyl-L-glutamate 5-semialdehyde + Orthophosphate + NADP+ <=> N-Acetyl-L-glutamate 5-phosphate + NADPH + H+ (R03443, EC 1.2.1.38). Catalysed by N-acetyl-gamma-glutamyl-phosphate reductase: argC (Vch1786_I2140).
  L-Ornithine <=> Putrescine. L-Ornithine <=> Putrescine + CO2 (R00670, EC 4.1.1.17). Catalysed by ornithine decarboxylase: speF (Vch1786_II0749).
  sn-Glycerol 3-phosphate <=> Glycerone phosphate. sn-Glycerol 3-phosphate + NAD+ <=> Glycerone phosphate + NADH + H+ (R00842, EC 1.1.1.94). Catalysed by glycerol-3-phosphate dehydrogenase (NAD(P)+): gpsA (Vch1786_I2145).
  sn-Glycerol 3-phosphate <=> Glycerone phosphate. sn-Glycerol 3-phosphate + NADP+ <=> Glycerone phosphate + NADPH + H+ (R00844, EC 1.1.1.94). Catalysed by glycerol-3-phosphate dehydrogenase (NAD(P)+): gpsA.
  sn-Glycerol 3-phosphate <=> Glycerone phosphate. sn-Glycerol 3-phosphate + FAD <=> Glycerone phosphate + FADH2 (R00848, EC 1.1.5.3). Catalysed by glycerol-3-phosphate dehydrogenase: glpD (Vch1786_II0341), glpA (Vch1786_II0434); glycerol-3-phosphate dehydrogenase subunit B: Vch1786_II0435; glycerol-3-phosphate dehydrogenase subunit C: glpC (Vch1786_II0436).
  sn-Glycerol 3-phosphate <=> 1-Acyl-sn-glycerol 3-phosphate. sn-Glycerol 3-phosphate + Acyl-CoA <=> 1-Acyl-sn-glycerol 3-phosphate + CoA (R00851, EC 2.3.1.15). Catalysed by glycerol-3-phosphate O-acyltransferase: plsB (Vch1786_I2314).
  sn-Glycerol 3-phosphate <=> 1-Acyl-sn-glycerol 3-phosphate. Acyl phosphate + sn-Glycerol 3-phosphate <=> 1-Acyl-sn-glycerol 3-phosphate + Orthophosphate (R12241, EC 2.3.1.275). Catalysed by acyl phosphate:glycerol-3-phosphate acyltransferase: Vch1786_I2829.
  D-Ribulose 5-phosphate <=> D-Xylulose 5-phosphate (R01529, EC 5.1.3.1). Catalysed by ribulose-phosphate 3-epimerase: rpe (Vch1786_I2120).
  2-Polyprenyl-6-methoxyphenol <=> 2-Polyprenyl-6-methoxy-1,4-benzoquinone. 2-Polyprenyl-6-methoxyphenol + Oxygen <=> 2-Polyprenyl-6-methoxy-1,4-benzoquinone + H2O (R08773, EC 1.14.13.-). Catalysed by 2-octaprenyl-6-methoxyphenol hydroxylase: ubiH.
  2-Polyprenyl-6-methoxy-1,4-benzoquinone <=> 2-Polyprenyl-3-methyl-6-methoxy-1,4-benzoquinone. 2-Polyprenyl-6-methoxy-1,4-benzoquinone + S-Adenosyl-L-methionine <=> 2-Polyprenyl-3-methyl-6-methoxy-1,4-benzoquinone + S-Adenosyl-L-homocysteine (R08774). Catalysed by demethylmenaquinone methyltransferase / 2-methoxy-6-polyprenyl-1,4-benzoquinol methylase: ubiE.
  2-Polyprenyl-3-methyl-6-methoxy-1,4-benzoquinone <=> 2-Polyprenyl-3-methyl-5-hydroxy-6-methoxy-1,4-benzoquinone. 2-Polyprenyl-3-methyl-6-methoxy-1,4-benzoquinone + Reduced acceptor + Oxygen <=> 2-Polyprenyl-3-methyl-5-hydroxy-6-methoxy-1,4-benzoquinone + Acceptor + H2O (R08775, EC 1.14.13.-). Catalysed by 3-demethoxyubiquinol 3-hydroxylase: Vch1786_I0467.
  D-Fructose 6-phosphate <=> D-Fructose 1,6-bisphosphate. ATP + D-Fructose 6-phosphate <=> ADP + D-Fructose 1,6-bisphosphate (R00756, EC 2.7.1.11). Catalysed by 6-phosphofructokinase 1: pfkA (Vch1786_I2183).
  D-Fructose 1,6-bisphosphate <=> Glycerone phosphate + D-Glyceraldehyde 3-phosphate (R01068, EC 4.1.2.13). Catalysed by fructose-bisphosphate aldolase, class II: fbaA (Vch1786_I2800).
  D-Glyceraldehyde 3-phosphate <=> Glycerone phosphate (R01015, EC 5.3.1.1). Catalysed by triosephosphate isomerase (TIM): tpiA (Vch1786_I2163).
  D-Glyceraldehyde 3-phosphate <=> 3-Phospho-D-glyceroyl phosphate. D-Glyceraldehyde 3-phosphate + Orthophosphate + NAD+ <=> 3-Phospho-D-glyceroyl phosphate + NADH + H+ (R01061, EC 1.2.1.12). Catalysed by glyceraldehyde 3-phosphate dehydrogenase (phosphorylating): Vch1786_I1491, Vch1786_II0532.
  D-Glyceraldehyde 3-phosphate + D-Fructose 6-phosphate <=> D-Erythrose 4-phosphate + D-Xylulose 5-phosphate. D-Fructose 6-phosphate + D-Glyceraldehyde 3-phosphate <=> D-Erythrose 4-phosphate + D-Xylulose 5-phosphate (R01067, EC 2.2.1.1). Catalysed by transketolase: Vch1786_I2795, Vch1786_II0308.
  D-Glyceraldehyde 3-phosphate + Sedoheptulose 7-phosphate <=> D-Xylulose 5-phosphate + D-Ribose 5-phosphate. Sedoheptulose 7-phosphate + D-Glyceraldehyde 3-phosphate <=> D-Ribose 5-phosphate + D-Xylulose 5-phosphate (R01641, EC 2.2.1.1). Catalysed by transketolase: Vch1786_I2795, Vch1786_II0308.
  D-Ribose 5-phosphate <=> 5-Phospho-alpha-D-ribose 1-diphosphate. ATP + D-Ribose 5-phosphate <=> AMP + 5-Phospho-alpha-D-ribose 1-diphosphate (R01049, EC 2.7.6.1). Catalysed by ribose-phosphate pyrophosphokinase: prsA (Vch1786_I1671).
  D-Ribose 5-phosphate <=> D-Ribulose 5-phosphate (R01056, EC 5.3.1.6). Catalysed by ribose 5-phosphate isomerase A: rpiA (Vch1786_I1969).
  D-Glyceraldehyde 3-phosphate + Sedoheptulose 7-phosphate <=> D-Erythrose 4-phosphate + D-Fructose 6-phosphate. Sedoheptulose 7-phosphate + D-Glyceraldehyde 3-phosphate <=> D-Erythrose 4-phosphate + D-Fructose 6-phosphate (R08575, EC 2.2.1.2). Catalysed by transaldolase: talB (Vch1786_II0307).
  D-Fructose 6-phosphate <=> D-Fructose 1,6-bisphosphate. D-Fructose 1,6-bisphosphate + H2O <=> D-Fructose 6-phosphate + Orthophosphate (R00762, EC 3.1.3.11). Catalysed by fructose-1,6-bisphosphatase II: glpX (Vch1786_I2182); fructose-1,6-bisphosphatase I: fbp (Vch1786_I2039).
  2-Oxoadipate <=> Glutaryl-CoA. 2-Oxoadipate + CoA + NAD+ <=> Glutaryl-CoA + CO2 + NADH + H+ (R01933, EC 1.2.1.-). Catalysed by dihydrolipoyl dehydrogenase: lpdA, Vch1786_I2133; 2-oxoglutarate dehydrogenase E2 component (dihydrolipoamide succinyltransferase): sucB.
  Indole <=> L-Tryptophan. L-Serine + Indole <=> L-Tryptophan + H2O (R00674, EC 4.2.1.20). Catalysed by tryptophan synthase alpha chain: trpA; tryptophan synthase beta chain: Vch1786_I0674.
  L-Arginine <=> L-Citrulline. L-Arginine + H2O <=> L-Citrulline + Ammonia (R00552, EC 3.5.3.6). Catalysed by arginine deiminase: arcA (Vch1786_I2732).
  L-Arginine <=> Agmatine. L-Arginine <=> Agmatine + CO2 (R00566, EC 4.1.1.19). Catalysed by arginine decarboxylase: Vch1786_II0505.
  Agmatine <=> Putrescine. Agmatine + H2O <=> Putrescine + Urea (R01157, EC 3.5.3.11). Catalysed by agmatinase: speB (Vch1786_II0504).
  Prephenate <=> 3-(4-Hydroxyphenyl)pyruvate. Prephenate + NAD+ <=> 3-(4-Hydroxyphenyl)pyruvate + CO2 + NADH + H+ (R01728, EC 1.3.1.12). Catalysed by chorismate mutase / prephenate dehydrogenase: tyrA.
  Demethylphosphinothricin <=> N-Acetyldemethylphosphinothricin. Demethylphosphinothricin + Acetyl-CoA <=> N-Acetyldemethylphosphinothricin + CoA (R08871, EC 2.3.1.183). Catalysed by phosphinothricin acetyltransferase: Vch1786_II0131.
  N-Acetylphosphinothricin <=> L-Phosphinothricin. Acetyl-CoA + L-Phosphinothricin <=> CoA + N-Acetylphosphinothricin (R08938, EC 2.3.1.183). Catalysed by phosphinothricin acetyltransferase: Vch1786_II0131.
  Isocitrate <=> Oxalosuccinate. Isocitrate + NADP+ <=> Oxalosuccinate + NADPH + H+ (R01899, EC 1.1.1.42). Catalysed by isocitrate dehydrogenase: icd (Vch1786_I0645).
  Oxalosuccinate <=> 2-Oxoglutarate. Oxalosuccinate <=> 2-Oxoglutarate + CO2 (R00268, EC 1.1.1.42). Catalysed by isocitrate dehydrogenase: icd.
  (S)-Malate <=> Fumarate. (S)-Malate <=> Fumarate + H2O (R01082, EC 4.2.1.2). Catalysed by fumarate hydratase, class I: Vch1786_I0806; fumarate hydratase, class II: fumC (Vch1786_I1070).
  D-Glucose 1-phosphate <=> alpha-D-Glucose 6-phosphate (R00959, EC 5.4.2.2). Catalysed by phosphoglucomutase: Vch1786_I1588.
  alpha-D-Glucose 6-phosphate <=> beta-D-Glucose 6-phosphate (R02739, EC 5.1.3.15, 5.3.1.9). Catalysed by glucose-6-phosphate 1-epimerase: Vch1786_I1492; glucose-6-phosphate isomerase: pgi (Vch1786_I2677).
  beta-D-Glucose 6-phosphate <=> D-Glucono-1,5-lactone 6-phosphate. beta-D-Glucose 6-phosphate + NADP+ <=> D-Glucono-1,5-lactone 6-phosphate + NADPH + H+ (R02736, EC 1.1.1.363, 1.1.1.49). Catalysed by glucose-6-phosphate 1-dehydrogenase: zwf (Vch1786_II0582).
  D-Glucono-1,5-lactone 6-phosphate <=> 6-Phospho-D-gluconate. D-Glucono-1,5-lactone 6-phosphate + H2O <=> 6-Phospho-D-gluconate (R02035, EC 3.1.1.31). Catalysed by 6-phosphogluconolactonase: devB (Vch1786_II0583).
  6-Phospho-D-gluconate <=> D-Ribulose 5-phosphate. 6-Phospho-D-gluconate + NADP+ <=> D-Ribulose 5-phosphate + CO2 + NADPH + H+ (R01528, EC 1.1.1.44). Catalysed by 6-phosphogluconate dehydrogenase: Vch1786_II0584.
  6-Phospho-D-gluconate <=> D-Ribulose 5-phosphate. 6-Phospho-D-gluconate + NAD+ <=> D-Ribulose 5-phosphate + CO2 + NADH + H+ (R10221, EC 1.1.1.343). Catalysed by 6-phosphogluconate dehydrogenase: Vch1786_II0584.
  beta-D-Glucose 6-phosphate <=> D-Glucono-1,5-lactone 6-phosphate. beta-D-Glucose 6-phosphate + NAD+ <=> D-Glucono-1,5-lactone 6-phosphate + NADH + H+ (R10907, EC 1.1.1.363). Catalysed by glucose-6-phosphate 1-dehydrogenase: zwf.
  alpha-D-Glucose 6-phosphate <=> beta-D-Fructose 6-phosphate (R02740, EC 5.3.1.9). Catalysed by glucose-6-phosphate isomerase: pgi.
  alpha-D-Glucose 6-phosphate <=> D-Fructose 6-phosphate (R13199, EC 5.3.1.9). Catalysed by glucose-6-phosphate isomerase: pgi.
  D-Glucose 1-phosphate <=> D-Glucose 6-phosphate (R08639, EC 5.4.2.2). Catalysed by phosphoglucomutase: Vch1786_I1588.
  D-Gluconic acid <=> 6-Phospho-D-gluconate. ATP + D-Gluconic acid <=> ADP + 6-Phospho-D-gluconate (R01737, EC 2.7.1.12). Catalysed by gluconokinase: gntV (Vch1786_I2572).
  D-Glucose 6-phosphate <=> D-Fructose 6-phosphate (R00771, EC 5.3.1.9). Catalysed by glucose-6-phosphate isomerase: pgi.
  1D-myo-Inositol 3-phosphate <=> myo-Inositol. 1D-myo-Inositol 3-phosphate + H2O <=> myo-Inositol + Orthophosphate (R01187, EC 3.1.3.25). Catalysed by myo-inositol-1(or 4)-monophosphatase: Vch1786_I0251.
  Starch <=> D-Glucose 1-phosphate. Starch + Orthophosphate <=> Amylose + D-Glucose 1-phosphate (R02111, EC 2.4.1.1). Catalysed by glycogen phosphorylase: malP (Vch1786_II0810); 4-alpha-glucanotransferase: malQ (Vch1786_II0811).
  Starch <=> Maltose + Dextrin. Starch <=> Dextrin + Maltose (R02112, EC 3.2.1.1). Catalysed by alpha-amylase: malS (Vch1786_II0549), Vch1786_II1041.
  Maltodextrin <=> Maltose. Maltodextrin + H2O <=> Maltose (R11262, EC 3.2.1.1). Catalysed by alpha-amylase: malS, Vch1786_II1041.
  L-Homoserine <=> O-Succinyl-L-homoserine. Succinyl-CoA + L-Homoserine <=> CoA + O-Succinyl-L-homoserine (R01777, EC 2.3.1.46). Catalysed by homoserine O-succinyltransferase/O-acetyltransferase: metA (Vch1786_I1110).
  O-Succinyl-L-homoserine <=> Succinate + L-Cystathionine. O-Succinyl-L-homoserine + L-Cysteine <=> L-Cystathionine + Succinate (R03260, EC 2.5.1.48). Catalysed by cystathionine gamma-synthase: metB (Vch1786_I2176).
  Succinate <=> Succinyl-CoA. ATP + Succinate + CoA <=> ADP + Orthophosphate + Succinyl-CoA (R00405, EC 6.2.1.5). Catalysed by succinyl-CoA synthetase alpha subunit: sucD (Vch1786_I1577); succinyl-CoA synthetase beta subunit: sucC (Vch1786_I1578).
  Succinate <=> Fumarate. Quinone + Succinate <=> Hydroquinone + Fumarate (R02164, EC 1.3.5.1). Catalysed by succinate dehydrogenase flavoprotein subunit: sdhA (Vch1786_I1582); succinate dehydrogenase iron-sulfur subunit: sdhB (Vch1786_I1581); succinate dehydrogenase cytochrome b subunit: sdhC (Vch1786_I1584); succinate dehydrogenase membrane anchor subunit: sdhD (Vch1786_I1583); succinate dehydrogenase flavoprotein subunit: frdA (Vch1786_I2149); succinate dehydrogenase iron-sulfur subunit: frdB (Vch1786_I2150); succinate dehydrogenase subunit C: frdC (Vch1786_I2151); succinate dehydrogenase subunit D: frdD (Vch1786_I2152).
  L-Threonine <=> Glycine. L-Threonine <=> Glycine + Acetaldehyde (R00751, EC 4.1.2.48). Catalysed by threonine aldolase: ybjU (Vch1786_II0454).
  L-Threonine <=> 2-Oxobutanoate. L-Threonine <=> 2-Oxobutanoate + Ammonia (R00996, EC 4.3.1.19). Catalysed by threonine dehydratase: ilvA.
  Fe-coproporphyrin III <=> Coproporphyrin III. Fe-coproporphyrin III + 2 H+ <=> Coproporphyrin III + Fe2+ (R11329, EC 4.99.1.9). Catalysed by protoporphyrin/coproporphyrin ferrochelatase: hemH.
  Aminofructose 6-phosphate <=> Iminoerythrose 4-phosphate. Aminofructose 6-phosphate + D-Ribose 5-phosphate <=> Iminoerythrose 4-phosphate + Sedoheptulose 7-phosphate (R06590, EC 2.2.1.1). Catalysed by transketolase: Vch1786_I2795, Vch1786_II0308.
  AMP <=> ADP. ATP + AMP <=> 2 ADP (R00127, EC 2.7.4.3). Catalysed by adenylate kinase: adk (Vch1786_I0489).
  IMP <=> 1-(5'-Phosphoribosyl)-5-formamido-4-imidazolecarboxamide. IMP + H2O <=> 1-(5'-Phosphoribosyl)-5-formamido-4-imidazolecarboxamide (R01127, EC 3.5.4.10). Catalysed by phosphoribosylaminoimidazolecarboxamide formyltransferase / IMP cyclohydrolase: Vch1786_I2559.
  IMP <=> Xanthosine 5'-phosphate. IMP + NAD+ + H2O <=> Xanthosine 5'-phosphate + NADH + H+ (R01130, EC 1.1.1.205). Catalysed by IMP dehydrogenase: guaB (Vch1786_I0273).
  Xanthosine 5'-phosphate <=> Xanthine. Xanthosine 5'-phosphate + Diphosphate <=> Xanthine + 5-Phospho-alpha-D-ribose 1-diphosphate (R02142, EC 2.4.2.22, 2.4.2.8). Catalysed by hypoxanthine phosphoribosyltransferase: hpt (Vch1786_I2896); xanthine phosphoribosyltransferase: gpt (Vch1786_I1769).
  Xanthosine 5'-phosphate <=> Xanthosine. Xanthosine 5'-phosphate + H2O <=> Xanthosine + Orthophosphate (R02719, EC 3.1.3.5). Catalysed by 5'-nucleotidase: Vch1786_II0234; 5'/3'-nucleotidase: surE (Vch1786_I2837); 5'-nucleotidase / UDP-sugar diphosphatase: ushA (Vch1786_I1662).
  Xanthosine <=> Xanthine. Xanthosine + Orthophosphate <=> Xanthine + alpha-D-Ribose 1-phosphate (R02297, EC 2.4.2.1). Catalysed by purine-nucleoside phosphorylase: deoD (Vch1786_I1837), Vch1786_II0848; purine/pyrimidine-nucleoside phosphorylase: Vch1786_II0656.
  L-Asparagine <=> L-Aspartate. L-Asparagine + H2O <=> L-Aspartate + Ammonia (R00485, EC 3.5.1.1). Catalysed by L-asparaginase: ansA (Vch1786_I1486); L-asparaginase / beta-aspartyl-peptidase: Vch1786_I2098.
  Sulfate <=> Adenylyl sulfate. ATP + Sulfate <=> Diphosphate + Adenylyl sulfate (R00529, EC 2.7.7.4). Catalysed by sulfate adenylyltransferase subunit 1: cysN (Vch1786_I2054); sulfate adenylyltransferase subunit 2: cysD (Vch1786_I2055).
  L-Asparagine <=> L-Aspartate. ATP + L-Aspartate + L-Glutamine + H2O <=> AMP + Diphosphate + L-Asparagine + L-Glutamate (R00578, EC 6.3.5.4). Catalysed by asparagine synthase (glutamine-hydrolysing): asnB (Vch1786_I0496).
  N-Acetylornithine <=> L-Ornithine. N-Acetylornithine + H2O <=> Acetate + L-Ornithine (R00669, EC 3.5.1.16). Catalysed by acetylornithine deacetylase: argE (Vch1786_I2141).
  Ethanol <=> Acetaldehyde. Ethanol + NAD+ <=> Acetaldehyde + NADH + H+ (R00754, EC 1.1.1.1). Catalysed by acetaldehyde dehydrogenase / alcohol dehydrogenase: adhE (Vch1786_I1524).
  5-Phosphoribosylamine <=> 5-Phospho-alpha-D-ribose 1-diphosphate. 5-Phosphoribosylamine + Diphosphate + L-Glutamate <=> L-Glutamine + 5-Phospho-alpha-D-ribose 1-diphosphate + H2O (R01072, EC 2.4.2.14). Catalysed by amidophosphoribosyltransferase: Vch1786_I0509.
  L-Leucine <=> 4-Methyl-2-oxopentanoate. L-Leucine + 2-Oxoglutarate <=> 4-Methyl-2-oxopentanoate + L-Glutamate (R01090, EC 2.6.1.42). Catalysed by branched-chain amino acid aminotransferase: ilvE.
  Butanoyl-CoA <=> Crotonoyl-CoA. Butanoyl-CoA + NAD+ <=> Crotonoyl-CoA + NADH + H+ (R01171, EC 1.3.1.44). Catalysed by enoyl-[acyl-carrier protein] reductase / trans-2-enoyl-CoA reductase (NAD+): Vch1786_I1235, Vch1786_II0475.
  alpha-D-Glucose <=> beta-D-Glucose (R01602, EC 5.1.3.3). Catalysed by aldose 1-epimerase: galM (Vch1786_I1091).
  Apo-[acyl-carrier protein] <=> Acyl-carrier protein. CoA + Apo-[acyl-carrier protein] <=> Adenosine 3',5'-bisphosphate + Acyl-carrier protein (R01625, EC 2.7.8.7). Catalysed by holo-[acyl-carrier protein] synthase: acpS (Vch1786_I1949); enterobactin synthetase component D / holo-[acyl-carrier protein] synthase: vibD.
  (S)-3-Hydroxybutanoyl-CoA <=> Acetoacetyl-CoA. (S)-3-Hydroxybutanoyl-CoA + NAD+ <=> Acetoacetyl-CoA + NADH + H+ (R01975, EC 1.1.1.35). Catalysed by 3-hydroxyacyl-CoA dehydrogenase / enoyl-CoA hydratase / 3-hydroxybutyryl-CoA epimerase: fadJ (Vch1786_I0550); 3-hydroxyacyl-CoA dehydrogenase / enoyl-CoA hydratase / 3-hydroxybutyryl-CoA epimerase / enoyl-CoA isomerase: fadB (Vch1786_I2427).
  N-Acetylornithine <=> N-Acetyl-L-glutamate 5-semialdehyde. N-Acetylornithine + 2-Oxoglutarate <=> N-Acetyl-L-glutamate 5-semialdehyde + L-Glutamate (R02283, EC 2.6.1.11). Catalysed by acetylornithine/N-succinyldiaminopimelate aminotransferase: argD (Vch1786_I2113).
  (S)-3-Hydroxybutanoyl-CoA <=> Crotonoyl-CoA. (S)-3-Hydroxybutanoyl-CoA <=> Crotonoyl-CoA + H2O (R03026, EC 4.2.1.17). Catalysed by 3-hydroxyacyl-CoA dehydrogenase / enoyl-CoA hydratase / 3-hydroxybutyryl-CoA epimerase: fadJ; 3-hydroxyacyl-CoA dehydrogenase / enoyl-CoA hydratase / 3-hydroxybutyryl-CoA epimerase / enoyl-CoA isomerase: fadB.
  (S,S)-Butane-2,3-diol <=> (S)-Acetoin. (S,S)-Butane-2,3-diol + NAD+ <=> (S)-Acetoin + NADH + H+ (R03707, EC 1.1.1.76). Catalysed by meso-butanediol dehydrogenase / (S,S)-butanediol dehydrogenase / diacetyl reductase: alsO.
  5-Phosphoribosylamine <=> 5'-Phosphoribosylglycinamide. ATP + 5-Phosphoribosylamine + Glycine <=> ADP + Orthophosphate + 5'-Phosphoribosylglycinamide (R04144, EC 6.3.4.13). Catalysed by phosphoribosylamine---glycine ligase: Vch1786_I2558.
  5'-Phosphoribosylglycinamide <=> 5'-Phosphoribosyl-N-formylglycinamide. 10-Formyltetrahydrofolate + 5'-Phosphoribosylglycinamide <=> Tetrahydrofolate + 5'-Phosphoribosyl-N-formylglycinamide (R04325, EC 2.1.2.2). Catalysed by phosphoribosylglycinamide formyltransferase 1: purN (Vch1786_I1721).
  5'-Phosphoribosyl-N-formylglycinamide <=> 2-(Formamido)-N1-(5'-phosphoribosyl)acetamidine. ATP + 5'-Phosphoribosyl-N-formylglycinamide + L-Glutamine + H2O <=> ADP + Orthophosphate + 2-(Formamido)-N1-(5'-phosphoribosyl)acetamidine + L-Glutamate (R04463, EC 6.3.5.3). Catalysed by phosphoribosylformylglycinamidine synthase: purL (Vch1786_I0375).
  2-(Formamido)-N1-(5'-phosphoribosyl)acetamidine <=> Aminoimidazole ribotide. ATP + 2-(Formamido)-N1-(5'-phosphoribosyl)acetamidine <=> ADP + Orthophosphate + Aminoimidazole ribotide (R04208, EC 6.3.3.1). Catalysed by phosphoribosylformylglycinamidine cyclo-ligase: purM (Vch1786_I1720).
  Aminoimidazole ribotide <=> 5-Carboxyamino-1-(5-phospho-D-ribosyl)imidazole. ATP + Aminoimidazole ribotide + HCO3- <=> ADP + Orthophosphate + 5-Carboxyamino-1-(5-phospho-D-ribosyl)imidazole (R07404, EC 6.3.4.18). Catalysed by 5-(carboxyamino)imidazole ribonucleotide synthase: purK (Vch1786_I2361).
  5-Carboxyamino-1-(5-phospho-D-ribosyl)imidazole <=> 1-(5-Phospho-D-ribosyl)-5-amino-4-imidazolecarboxylate (R07405, EC 5.4.99.18). Catalysed by 5-(carboxyamino)imidazole ribonucleotide mutase: purE (Vch1786_I2360).
  1-(5-Phospho-D-ribosyl)-5-amino-4-imidazolecarboxylate <=> 1-(5'-Phosphoribosyl)-5-amino-4-(N-succinocarboxamide)-imidazole. ATP + 1-(5-Phospho-D-ribosyl)-5-amino-4-imidazolecarboxylate + L-Aspartate <=> ADP + Orthophosphate + 1-(5'-Phosphoribosyl)-5-amino-4-(N-succinocarboxamide)-imidazole (R04591, EC 6.3.2.6). Catalysed by phosphoribosylaminoimidazole-succinocarboxamide synthase: Vch1786_I0694.
  1-(5'-Phosphoribosyl)-5-amino-4-(N-succinocarboxamide)-imidazole <=> 1-(5'-Phosphoribosyl)-5-amino-4-imidazolecarboxamide. 1-(5'-Phosphoribosyl)-5-amino-4-(N-succinocarboxamide)-imidazole <=> Fumarate + 1-(5'-Phosphoribosyl)-5-amino-4-imidazolecarboxamide (R04559, EC 4.3.2.2). Catalysed by adenylosuccinate lyase: Vch1786_I0630.
  1-(5'-Phosphoribosyl)-5-amino-4-imidazolecarboxamide <=> 1-(5'-Phosphoribosyl)-5-formamido-4-imidazolecarboxamide. 10-Formyltetrahydrofolate + 1-(5'-Phosphoribosyl)-5-amino-4-imidazolecarboxamide <=> Tetrahydrofolate + 1-(5'-Phosphoribosyl)-5-formamido-4-imidazolecarboxamide (R04560, EC 2.1.2.3). Catalysed by phosphoribosylaminoimidazolecarboxamide formyltransferase / IMP cyclohydrolase: Vch1786_I2559.
  5'-Phosphoribosylglycinamide <=> 5'-Phosphoribosyl-N-formylglycinamide. Formate + ATP + 5'-Phosphoribosylglycinamide <=> ADP + Orthophosphate + 5'-Phosphoribosyl-N-formylglycinamide (R06974, EC 6.3.1.21). Catalysed by phosphoribosylglycinamide formyltransferase 2: purT (Vch1786_I0734).
  (2S,3S)-3-Hydroxy-2-methylbutanoyl-CoA <=> 2-Methylacetoacetyl-CoA. (2S,3S)-3-Hydroxy-2-methylbutanoyl-CoA + NAD+ <=> 2-Methylacetoacetyl-CoA + NADH + H+ (R04203, EC 1.1.1.35). Catalysed by 3-hydroxyacyl-CoA dehydrogenase / enoyl-CoA hydratase / 3-hydroxybutyryl-CoA epimerase: fadJ; 3-hydroxyacyl-CoA dehydrogenase / enoyl-CoA hydratase / 3-hydroxybutyryl-CoA epimerase / enoyl-CoA isomerase: fadB.
  (2S,3S)-3-Hydroxy-2-methylbutanoyl-CoA <=> 2-Methylbut-2-enoyl-CoA. (2S,3S)-3-Hydroxy-2-methylbutanoyl-CoA <=> 2-Methylbut-2-enoyl-CoA + H2O (R04204, EC 4.2.1.17). Catalysed by 3-hydroxyacyl-CoA dehydrogenase / enoyl-CoA hydratase / 3-hydroxybutyryl-CoA epimerase: fadJ; 3-hydroxyacyl-CoA dehydrogenase / enoyl-CoA hydratase / 3-hydroxybutyryl-CoA epimerase / enoyl-CoA isomerase: fadB.
  2-Octaprenyl-6-methoxy-1,4-benzoquinone <=> 2-Octaprenyl-3-methyl-6-methoxy-1,4-benzoquinone. 2-Octaprenyl-6-methoxy-1,4-benzoquinone + S-Adenosyl-L-methionine <=> 2-Octaprenyl-3-methyl-6-methoxy-1,4-benzoquinone + S-Adenosyl-L-homocysteine (R04990). Catalysed by demethylmenaquinone methyltransferase / 2-methoxy-6-polyprenyl-1,4-benzoquinol methylase: ubiE.
  2-Octaprenyl-3-methyl-5-hydroxy-6-methoxy-1,4-benzoquinone <=> Ubiquinone-8. 2-Octaprenyl-3-methyl-5-hydroxy-6-methoxy-1,4-benzoquinone + S-Adenosyl-L-methionine <=> Ubiquinone-8 + S-Adenosyl-L-homocysteine (R05614, EC 2.1.1.64). Catalysed by 2-polyprenyl-6-hydroxyphenyl methylase / 3-demethylubiquinone-9 3-methyltransferase: ubiG.
  meso-2,3-Butanediol <=> (R)-Acetoin. meso-2,3-Butanediol + NAD+ <=> (R)-Acetoin + NADH + H+ (R10505, EC 1.1.1.-). Catalysed by meso-butanediol dehydrogenase / (S,S)-butanediol dehydrogenase / diacetyl reductase: alsO.
  UDP-glucose <=> D-Glucose 1-phosphate. UTP + D-Glucose 1-phosphate <=> Diphosphate + UDP-glucose (R00289, EC 2.7.7.9). Catalysed by UTP--glucose-1-phosphate uridylyltransferase: galU (Vch1786_I2705).
  D-Fructose <=> D-Fructose 6-phosphate. ATP + D-Fructose <=> ADP + D-Fructose 6-phosphate (R00760, EC 2.7.1.4). Catalysed by fructokinase: Vch1786_I2553, cscK (Vch1786_II0340).
  Sucrose <=> D-Fructose. Sucrose + H2O <=> D-Fructose + D-Glucose (R00801, EC 3.2.1.26). Catalysed by beta-fructofuranosidase: cscA (Vch1786_II0339).
  Enzyme N6-(dihydrolipoyl)lysine + NAD+ <=> Enzyme N6-(lipoyl)lysine + NADH + H+ (R07618, EC 1.8.1.4). Catalysed by dihydrolipoyl dehydrogenase: lpdA, Vch1786_I2133.
  Sinigrin-6-phosphate + H2O <=> Allyl isothiocyanate + Sulfate + D-Glucose 6-phosphate (R13792, EC 3.2.1.86). Catalysed by 6-phospho-beta-glucosidase: bglA (Vch1786_I1057).

[Other genes on the map]
  glpE (Vch1786_I2307): thiosulfate sulfurtransferase [K02439; EC 2.8.1.1]
  plsX (Vch1786_I1516): putative glycerol-3-phosphate acyltransferase [K03621; EC 2.3.1.274]
  pvcB (Vch1786_I1437): L-tyrosine isonitrile desaturase/decarboxylase [K22874; EC 1.14.20.9, 1.14.20.10]

[Modules complete in this genome]
  Valine/isoleucine biosynthesis, pyruvate => valine / 2-oxobutanoate => isoleucine (M00019)
  Cysteine biosynthesis, serine => cysteine (M00021)
  Shikimate pathway, phosphoenolpyruvate + erythrose-4P => chorismate (M00022)
  Tryptophan biosynthesis, chorismate => tryptophan (M00023)
  Phenylalanine biosynthesis, chorismate => phenylpyruvate => phenylalanine (M00024)
  Riboflavin biosynthesis, plants and bacteria, GTP => riboflavin/FMN/FAD (M00125)
  Histidine biosynthesis, PRPP => histidine (M00026)
  Glyoxylate cycle (M00012)
  Menaquinone biosynthesis, chorismate (+ polyprenyl-PP) => menaquinol (M00116)
  Ubiquinone biosynthesis, prokaryotes, chorismate (+ polyprenyl-PP) => ubiquinol (M00117)
  Threonine biosynthesis, aspartate => homoserine => threonine (M00018)
  Heme biosynthesis, plants and bacteria, glutamate => heme (M00121)
  Leucine biosynthesis, 2-oxoisovalerate => 2-oxoisocaproate (M00432)
